A KEGG organism pathway
Organism: Pseudomonas sp. SD17-1 (Prokaryotes > Bacteria > other Gammaproteobacteria > Pseudomonas)
Projected from a reference pathway through KEGG orthologs, so not all of it need apply to this organism.
Only part of this genome's gene assignments is listed here.

Reactions
* Pantetheine 4'-phosphate <=> Dephospho-CoA. ATP + Pantetheine 4'-phosphate <=> Diphosphate + Dephospho-CoA (R03035, EC 2.7.7.3). Catalysed by pantetheine-phosphate adenylyltransferase: coaD (N0B28_24785).
* (R)-Pantoate + beta-Alanine => Pantothenate. ATP + (R)-Pantoate + beta-Alanine <=> AMP + Diphosphate + Pantothenate (R02473, EC 6.3.2.1). Catalysed by pantoate--beta-alanine ligase: panC (N0B28_22430).
* Pantetheine 4'-phosphate <=> Dephospho-CoA. Dephospho-CoA + H2O <=> Pantetheine 4'-phosphate + AMP (R03036, EC 3.6.1.9). Catalysed by nucleoside triphosphate diphosphatase: mazG (N0B28_19800).
* Pyruvate => (S)-2-Acetolactate. (S)-2-Acetolactate + CO2 <=> 2 Pyruvate (R00226, EC 2.2.1.6). Catalysed by acetolactate synthase I/III small subunit: ilvN (N0B28_22315).
* 5,6-Dihydrouracil <=> Uracil. 5,6-Dihydrouracil + NAD+ <=> Uracil + NADH + H+ (R00977, EC 1.3.1.1). Catalysed by dihydropyrimidine dehydrogenase (NAD+) subunit PreA: preA (N0B28_11385).

This pathway is Pantothenate and CoA biosynthesis - Pseudomonas sp. SD17-1.
KEGG pathway psdd00770
Class: Metabolism > Metabolism of cofactors and vitamins
